Generated by homology with MetaCyc database (JunGeng/Microbiota-D3): L-lysine fermentation to acetate and butanoate
Organism: Odoribacter splanchnicus DSM 20712
9 reactions and 12 genes.

- acetate + ATP <=> acetyl phosphate + ADP in the system. acetate kinase (EC 2.7.2.1), encoded by CKW01_RS03320 [WP_013610990.1].
- acetyl-CoA + phosphate <=> acetyl phosphate + coenzyme A in the system. phosphate acetyltransferase;phosphotransacetylase (EC 2.3.1.8), encoded by pta [WP_013610991.1].
- butanoyl-CoA + ETF-Oxidized + H+ <=> crotonyl-CoA + ETF-Reduced in the system. butyryl-CoA dehydrogenase;butanoyl-CoA dehydrogenase (EC 1.3.8.1), encoded by CKW01_RS10455 [WP_013612253.1] or CKW01_RS16170 [WP_013613326.1]. PMID 13130521, 13319294, 13130522, 7601336.
- L-lysine => L-beta-lysine in the system. L-lysine 2,3-aminomutase (EC 5.4.3.2), encoded by CKW01_RS05370 [WP_013611355.1] or kamA [WP_013613320.1].
- L-beta-lysine <=> (3S,5S)-3,5-diaminohexanoate in the system. lysine 5,6-aminomutase;L-beta-lysine-5,6-aminomutase (EC 5.4.3.3), encoded by kamD [WP_013613323.1] or kamE [WP_013613324.1].
- (3S,5S)-3,5-diaminohexanoate + NAD+ + H2O => ammonium + (S)-5-amino-3-oxohexanoate + NADH + H+ in the system. L-erythro-3,5-diaminohexanoate dehydrogenase (EC 1.4.1.11), encoded by kdd [WP_013613319.1].
- acetyl-CoA + (S)-5-amino-3-oxohexanoate <=> acetoacetate + (S)-3-aminobutanoyl-CoA in the system. 3-keto-5-aminohexanoate cleavage enzyme;3-keto,5-aminohexanoate cleavage enzyme (EC 2.3.1.247), encoded by kce [WP_013613318.1].
- acetoacetate + butanoyl-CoA <=> acetoacetyl-CoA + butanoate in the system. butyryl-CoA:acetoacetate CoA-transferase;butyrate-acetoacetate CoA-transferase (EC 2.8.3.9), encoded by CKW01_RS16165 [WP_013613325.1].
- (S)-3-aminobutanoyl-CoA => ammonium + crotonyl-CoA in the system. L-3-aminobutyryl coenzyme A deaminase;3-aminobutyryl-CoA deaminase (EC 4.3.1.14), encoded by kal [WP_041556993.1].